One subsystem of 2751153.3 (emmamglass/ProbioticsAndWomensHealth), a genome-scale metabolic model of Coprobacter secundus subsp. similis: 10 reactions and 15 genes.
The model file names no subsystems; reactions are grouped by the subsystem or pathway that their identifiers have in BiGG, VMH, KEGG or MetaCyc, so a group may be only a fragment of its pathway.
The model names genes by KEGG entries, such as parc:CI960_22185. These are probably homologs, not this organism's own genes.

reaction | equation | compartment | EC | gene rule | PMID
2-Keto-4-Hydroxyglutaric Aldolase | 4-Hydroxy-2-oxoglutarate ⇌ Pyruvate + Glyoxalate | cytosol | 4.1.3.16, 4.1.3.42 | parc:CI960_22185 | -
Glycolate dehydrogenase (NAD) | NAD + Glycolate ⇌ NADH + Glyoxalate + H+ | cytosol | 1.1.1.26, 1.1.1.29, 1.1.99.14 | tfo:BFO_0938 or bfr:BF1882 | -
1,2-Ethanediol:Nad+ Oxidoreductase | 1,2-Ethanediol + NAD ⇌ Glycolaldehyde + NADH + H+ | cytosol | 1.1.1.77 | bdo:EL88_00840 | -
Phosphoglycolate Phosphatase, Glyoxysomal | 2-Phosphoglycolate + H2O → Phosphate + Glycolate | cytosol | 3.1.3.18 | parc:CI960_19315 or parc:CI960_02675 or lpl:lp_0872 or psw:LK03_06475 | -
(S)-2-Hydroxy-Acid Oxidase | O2 + Glycolate → H2O2 + Glyoxalate | cytosol | 1.1.3.15 | ftc:DA46_2022 | -
Formyltetrahydrofolate Hydrolase | H2O + 10-Formyltetrahydrofolate ⇌ Formate + H+ + Tetrahydrofolate | cytosol | 3.5.1.10 | bvu:BVU_3850 | -
Nad+ Oxidoreductase | NAD + Formate → NADH + CO2 | cytosol | 1.17.1.9, 1.2.1.2 | tos:Theos_1375 | -
Aminomethyltransferase | NAD + Glycine + Tetrahydrofolate ⇌ NADH + CO2 + NH3 + 5-10-Methylenetetrahydrofolate | cytosol | 1.4.4.2, 1.8.1.4, 2.1.2.10 | nse:NSE_0671 or slg:SLGD_00513 | -
CAT | 2 H2O2 → 2 H2O + O2 | cytosol | 1.11.1.21, 1.11.1.6 | aok:A3BBH6_01720 | -
(2S)-ethylmalonyl-CoA epimerase | Ethylmalonyl-CoA ⇌ (2R)-ethylmalonyl-CoA | cytosol | 5.1.99.1 | bvs:BARVI_04520 | -

Genes: ftc:DA46_2022, tfo:BFO_0938, bfr:BF1882, parc:CI960_22185, bdo:EL88_00840, parc:CI960_19315, parc:CI960_02675, lpl:lp_0872, psw:LK03_06475, bvu:BVU_3850, aok:A3BBH6_01720, nse:NSE_0671, slg:SLGD_00513, tos:Theos_1375, bvs:BARVI_04520

Subsystem: Glyoxylate and dicarboxylate metabolism